Transport, Outer Membrane Porin in an organism or community that the file does not name
Subsystem of SRR9206142.asm1 (Gibbons-Lab/2021_microbiome_course_data), a genome-scale metabolic model of an organism or community that the file does not name. It holds 83 reactions and 5 genes.
The model file names no subsystems; reactions are grouped by the subsystem or pathway that their identifiers have in BiGG, VMH, KEGG or MetaCyc, so a group may be only a fragment of its pathway.

- 3 AMP [extracellular space] <-> 3 AMP [periplasm]. 3AMP transport via diffusion (extracellular to periplasm), no gene assigned.
- 3 CMP [extracellular space] <-> 3 CMP [periplasm]. 3CMP transport via diffusion (extracellular to periplasm), no gene assigned.
- Guanosine 3 phosphate [extracellular space] <-> Guanosine 3 phosphate [periplasm]. 3GMP transport via diffusion (extracellular to periplasm), no gene assigned.
- 3 UMP [extracellular space] <-> 3 UMP [periplasm]. 3UMP transport via diffusion (extracellular to periplasm), no gene assigned.
- 4-Aminobutanoate [extracellular space] <-> 4-Aminobutanoate [periplasm]. 4-aminobutyrate transport via diffusion (extracellular to periplasm), no gene assigned.
- N-Acetyl-D-glucosamine [extracellular space] <-> N-Acetyl-D-glucosamine [periplasm]. N-Acetyl-D-glucosamine transport via diffusion (extracellular to periplasm), no gene assigned.
- Adenine [extracellular space] <-> Adenine [periplasm]. Adenine transport via diffusion (extracellular to periplasm), no gene assigned.
- 2-Aminoethylphosphonate [extracellular space] <-> 2-Aminoethylphosphonate [periplasm]. AEP transport via diffusion extracellular to periplasm, no gene assigned.
- L-Alanine [extracellular space] <-> L-Alanine [periplasm]. L-alanine transport via diffusion (extracellular to periplasm), no gene assigned.
- L-Arginine [extracellular space] <-> L-Arginine [periplasm]. L-arginine transport via diffusion (extracellular to periplasm), no gene assigned.
- L-Asparagine [extracellular space] <-> L-Asparagine [periplasm]. L-asparagine transport via diffusion (extracellular to periplasm), no gene assigned.
- Butyrate (n-C4:0) [extracellular space] <-> Butyrate (n-C4:0) [periplasm]. Butyrate transport via diffusion (extracellular to periplasm), no gene assigned.
- Cadmium [extracellular space] <-> Cadmium [periplasm]. Cadmium (Cd+2) transport via diffusion (extracellular to periplasm), no gene assigned.
- Choline [extracellular space] <-> Choline [periplasm]. Choline transport via diffusion (extracellular to periplasm), no gene assigned.
- Cellobiose [extracellular space] <-> Cellobiose [periplasm]. Cellobiose transport transport via diffusion extracellular to periplasm, no gene assigned.
- Chloramphenicol [extracellular space] <-> Chloramphenicol [periplasm]. Chloramphenicol transport via diffusion (extracellular to periplasm), no gene assigned.
- CO2 [extracellular space] <-> CO2 [periplasm]. CO2 transport via diffusion (extracellular to periplasm), spontaneous (no gene).
- L-Carnitine [extracellular space] <-> L-Carnitine [periplasm]. L-carnitine transport via diffusion (extracellular to periplasm), no gene assigned.
- Hydrogen cyanide [extracellular space] <-> Hydrogen cyanide [periplasm]. Cyanide transport via diffusion (extracellular to periplasm), no gene assigned.
- DAMP [extracellular space] <-> DAMP [periplasm]. DAMP transport via diffusion (extracellular to periplasm), no gene assigned.
- 1,5-Diaminopentane [extracellular space] <-> 1,5-Diaminopentane [periplasm]. 1,5-Diaminopentane transport via diffusion (extracellular to periplasm), no gene assigned.
- Decanoate (n-C10:0) [extracellular space] <-> Decanoate (n-C10:0) [periplasm]. Decanoate transport via diffusion (extracellular to periplasm), no gene assigned.
- DCMP [extracellular space] <-> DCMP [periplasm]. DCMP transport via diffusion (extracellular to periplasm), no gene assigned.
- DGMP [extracellular space] <-> DGMP [periplasm]. DGMP transport via diffusion (extracellular to periplasm), no gene assigned.
- DIMP C10H12N4O7P [extracellular space] <-> DIMP C10H12N4O7P [periplasm]. DIMP transport via diffusion (extracellular to periplasm), no gene assigned.
- Doxorubicin [extracellular space] <-> Doxorubicin [periplasm]. Doxorubicin transport via diffusion (extracellular to periplasm), no gene assigned.
- Deoxyribose [extracellular space] <-> Deoxyribose [periplasm]. Deoxyribose transport via diffusion extracellular to periplasm, no gene assigned.
- DTMP [extracellular space] <-> DTMP [periplasm]. DTMP transport via diffusion (extracellular to periplasm), no gene assigned.
- DUMP [extracellular space] <-> DUMP [periplasm]. DUMP transport via diffusion (extracellular to periplasm), no gene assigned.
- D-Lactate [extracellular space] <-> D-Lactate [periplasm]. D-lactate transport via diffusion (extracellular to periplasm), no gene assigned.
- Fe2+ [extracellular space] <-> Fe2+ [periplasm]. Iron (II) transport via diffusion (extracellular to periplasm), encoded by k141_1207_101.
- D-Fructose [extracellular space] <-> D-Fructose [periplasm]. D-fructose transport via diffusion (extracellular to periplasm), no gene assigned.
- L-Fucose [extracellular space] <-> L-Fucose [periplasm]. L-fucose transport via diffusion (extracellular to periplasm), no gene assigned.
- Fusidic acid [extracellular space] <-> Fusidic acid [periplasm]. Fusidic acid transport via diffusion (extracellular to periplasm), no gene assigned.
- Beta D-Galactose [extracellular space] <-> Beta D-Galactose [periplasm]. Beta D-galactose transport via diffusion (extracellular to periplasm), no gene assigned.
- D-Galactarate [extracellular space] <-> D-Galactarate [periplasm]. D-galactarte transport via diffusion (extracellular to periplasm), no gene assigned.
- L-Glutamine [extracellular space] <-> L-Glutamine [periplasm]. L-glutamine transport via diffusion (extracellular to periplasm), no gene assigned.
- Glycine betaine [extracellular space] <-> Glycine betaine [periplasm]. Glycine betaine transport via diffusion (extracellular to periplasm), no gene assigned.
- Glycerol 2-phosphate [extracellular space] <-> Glycerol 2-phosphate [periplasm]. Glycerol-2-phosphate transport via diffusion (extracellular to periplasm), no gene assigned.
- Glycolate [extracellular space] <-> Glycolate [periplasm]. Glycolate transport via diffusion (extracellular to periplasm), no gene assigned.
- Hydrogen peroxide [extracellular space] <-> Hydrogen peroxide [periplasm]. Hydrogen peroxide transport via diffusion (external), spontaneous (no gene).
- H2O [extracellular space] <-> H2O [periplasm]. H2O transport via diffusion (extracellular to periplasm), spontaneous (no gene).
- Hydrogen sulfide [extracellular space] <-> Hydrogen sulfide [periplasm]. H2s transport via diffusion (extracellular to periplasm), no gene assigned.
- Hydrogen [extracellular space] <-> Hydrogen [periplasm]. Hydrogen transport via diffusion (extracellular to periplasm), encoded by k141_889_115 and k141_889_117.
- L-Histidine [extracellular space] <-> L-Histidine [periplasm]. L-histidine transport via diffusion (extracellular to periplasm), no gene assigned.
- Hexanoate (n-C6:0) [extracellular space] <-> Hexanoate (n-C6:0) [periplasm]. Hexanoate transport via diffusion (extracellular to periplasm), no gene assigned.
- L-Isoleucine [extracellular space] <-> L-Isoleucine [periplasm]. L-isoleucine transport via diffusion (extracellular to periplasm), no gene assigned.
- Indole [extracellular space] <-> Indole [periplasm]. Indole transport via diffusion (extracellular to periplasm), no gene assigned.
- L-alanine-D-glutamate [extracellular space] <-> L-alanine-D-glutamate [periplasm]. L-alanyl-D-glutamate transport via diffusion (extracellular to periplasm), no gene assigned.
- L-alanine-L-glutamate [extracellular space] <-> L-alanine-L-glutamate [periplasm]. L-alanyl-L-glutamate transport via diffusion (extracellular to periplasm), no gene assigned.
- L-Leucine [extracellular space] <-> L-Leucine [periplasm]. L-leucine transport via diffusion (extracellular to periplasm), no gene assigned.
- L-Lyxose [extracellular space] <-> L-Lyxose [periplasm]. L-Lyxose transport via diffusion (extracellular to periplasm), no gene assigned.
- L-Lactate [extracellular space] <-> L-Lactate [periplasm]. L-lactate transport via diffusion (extracellular to periplasm), no gene assigned.
- D-Mannose [extracellular space] <-> D-Mannose [periplasm]. D-mannose transport via diffusion (extracellular to periplasm), no gene assigned.
- Methanol [extracellular space] <-> Methanol [periplasm]. Methanol transport via diffusion (extracellular to periplasm), spontaneous (no gene).
- L-Methionine [extracellular space] <-> L-Methionine [periplasm]. L-methionine transport via diffusion (extracellular to periplasm), no gene assigned.
- Magnesium [extracellular space] <-> Magnesium [periplasm]. Magnesium (Mg+2) transport via diffusion (extracellular to periplasm), encoded by k141_2283_1.
- Ammonium [extracellular space] <-> Ammonium [periplasm]. Ammonia transport via diffusion (extracellular to periplasm), spontaneous (no gene).
- Nitrite [extracellular space] <-> Nitrite [periplasm]. Nitrite transport via diffusion (extracellular to periplasm), no gene assigned.
- Nitrate [extracellular space] <-> Nitrate [periplasm]. Nitrate transport via diffusion (extracellular to periplasm), no gene assigned.
- O2 [extracellular space] <-> O2 [periplasm]. Oxygen transport via diffusion (extracellular to periplasm), spontaneous (no gene).
- Octanoate (n-C8:0) [extracellular space] <-> Octanoate (n-C8:0) [periplasm]. Octanoate transport via diffusion (extracellular to periplasm), no gene assigned.
- Phenylacetaldehyde [extracellular space] <-> Phenylacetaldehyde [periplasm]. Phenethylacetaldehyde transport via diffusion (extracellular to periplasm), no gene assigned.
- Phenethylamine [extracellular space] <-> Phenethylamine [periplasm]. Phenethylamine transport via diffusion (extracellular to periplasm), no gene assigned.
- L-Prolinylglycine [extracellular space] <-> L-Prolinylglycine [periplasm]. L-Prolinylglycine transport via diffusion (extracellular to periplasm), no gene assigned.
- L-Proline [extracellular space] <-> L-Proline [periplasm]. L-proline transport via diffusion (extracellular to periplasm), no gene assigned.
- O-Phospho-L-serine [extracellular space] <-> O-Phospho-L-serine [periplasm]. Phospho-L-serine transport via diffusion (extracellular to periplasm), no gene assigned.
- Alpha-D-Ribose 5-phosphate [extracellular space] <-> Alpha-D-Ribose 5-phosphate [periplasm]. Ribose 5-phosphate transport via diffusion (extracellular to periplasm), no gene assigned.
- L-Rhamnose [extracellular space] <-> L-Rhamnose [periplasm]. L-rhamnose transport via diffusion (extracellular to periplasm), no gene assigned.
- Selenate [extracellular space] <-> Selenate [periplasm]. Selenate transport via diffusion (extracellular to periplasm), no gene assigned.
- Selenite [extracellular space] <-> Selenite [periplasm]. Selenite transport via diffusion (extracellular to periplasm), no gene assigned.
- Sulfate [extracellular space] <-> Sulfate [periplasm]. Sulfate transport via diffusion (extracellular to periplasm), encoded by k141_2347_59.
- Sucrose [extracellular space] <-> Sucrose [periplasm]. Sucrose transport transport via diffusion (extracellular to periplasm), no gene assigned.
- Thiocyanate [extracellular space] <-> Thiocyanate [periplasm]. Thiocyanate transport via diffusion (extracellular to periplasm), no gene assigned.
- L-Threonine O-3-phosphate [extracellular space] <-> L-Threonine O-3-phosphate [periplasm]. Phospho-L-threonine transport via diffusion (extracellular to periplasm), no gene assigned.
- Trehalose [extracellular space] <-> Trehalose [periplasm]. Trehalose transport via diffusion (extracellular to periplasm), no gene assigned.
- Thiosulfate [extracellular space] <-> Thiosulfate [periplasm]. Thiosulfate transport via diffusion (extracellular to periplasm), no gene assigned.
- Tetracycline [extracellular space] <-> Tetracycline [periplasm]. Tetracycline transport via diffusion (extracellular to periplasm), no gene assigned.
- UDPglucose [extracellular space] <-> UDPglucose [periplasm]. UDPglucose transport via diffusion (extracellular to periplasm), no gene assigned.
- Uracil [extracellular space] <-> Uracil [periplasm]. Uracil transport via diffusion (extracellular to periplasm), no gene assigned.
- L-Valine [extracellular space] <-> L-Valine [periplasm]. L-valine transport via diffusion (extracellular to periplasm), no gene assigned.
- Xanthosine 5'-phosphate [extracellular space] <-> Xanthosine 5'-phosphate [periplasm]. XMP transport via diffusion (extracellular to periplasm), no gene assigned.
- D-Xylose [extracellular space] <-> D-Xylose [periplasm]. D-xylose transport via diffusion (extracellular to periplasm), no gene assigned.

Genes: k141_1207_101, k141_889_115, k141_889_117, k141_2283_1, k141_2347_59